blankName (QuantitativeBiology/ai-hackathon-humangem): Fatty acid oxidation (part 2 of 3)
Organism: Homo sapiens
441 reactions and 70 genes.

reaction | equation | compartment | EC | gene rule | PMID
MAR05312: Fatty Acid Beta Oxidation (C16:5->C16:4), Mitochondrial | H+ + NADPH + 2,4,7,10,13-Hexadecapentaenoyl Coenzyme A → NADP+ + 3,7,10,13-Hexadecatetraenoyl Coenzyme A | mitochondria | - | DECR1 | 7818482
MAR05306: Isomerization (C16:4), Mitochondrial | 3,7,10,13-Hexadecatetraenoyl Coenzyme A → 2,7,10,13-Hexadecatetraenoyl Coenzyme A | mitochondria | - | ECI1 | 15351645
MAR05242: Fatty Acid Beta Oxidation (C16:4->C14:3), Mitochondrial | CoA + H2O + NAD+ + 2,7,10,13-Hexadecatetraenoyl Coenzyme A → acetyl-CoA + H+ + NADH + 5,8,11-Tetradecatrienoyl Coenzyme A | mitochondria | - | HADHA and HADHB | 20195903, 20490924, 17143551
MAR00930: Beta Oxidation of Long Chain Fatty Acid | (7Z,10Z,13Z,16Z)-docosatetraenoyl-CoA + CoA + FAD + H2O + NAD+ → acetyl-CoA + arachidonyl-CoA + FADH2 + H+ + NADH | mitochondria | 4.2.1.74 | ACADM or ACADS | -
MAR00916: Beta Oxidation of Long Chain Fatty Acid | arachidonyl-CoA + 9 CoA + 5 FAD + 9 H2O + 9 NAD+ → 10 acetyl-CoA + 5 FADH2 + 9 H+ + 9 NADH | mitochondria | 1.3.99.3 | ACADM or ACADS | 2565344, 3035565
MAR03366: Acyl Coenzyme A Oxidase | arachidonyl-CoA + O2 → 2-trans-cis,cis,cis,cis-4,8,11,14-eicosapentaenoyl-CoA + H2O2 | mitochondria | 1.3.3.6 | ACOX1 | 10407780, 7775433
MAR00970: Beta Oxidation of Long Chain Fatty Acid | (4Z,7Z,10Z,13Z,16Z,19Z)-docosahexaenoyl-CoA + CoA + H2O + NAD+ → (5Z,8Z,11Z,14Z,17Z)-eicosapentaenoyl-CoA + acetyl-CoA + H+ + NADH | mitochondria | 4.2.1.74 | (ACADL and ECI1 and ECH1 and DECR1 and HADHA and HADHB) or (ACADL and ECI2 and ECH1 and DECR1 and HADHA and HADHB) or (ACAD9 and ECI1 and ECH1 and DECR1 and HADHA and HADHB) or (ACAD9 and ECI2 and ECH1 and DECR1 and HADHA and HADHB) | 2565344, 3035565
MAR00923: Beta Oxidation of Fatty Acid | (5Z,8Z,11Z,14Z,17Z)-eicosapentaenoyl-CoA + CoA + H2O + NAD+ → (6Z,9Z,12Z,15Z)-octadecatetraenoyl-CoA + acetyl-CoA + H+ + NADH | mitochondria | 4.2.1.74 | ACADM or ACADS | -
MAR00975: Beta Oxidation of Long Chain Fatty Acid | (15Z)-tetracosenoyl-CoA + 3 CoA + 3 FAD + 3 H2O + 3 NAD+ → 3 acetyl-CoA + 3 FADH2 + 3 H+ + 3 NADH + oleoyl-CoA | peroxisome | 4.2.1.74 | (ACAA1 and HSD17B4 and ACOX1) or (ACAA1 and EHHADH and ACOX1) | -
MAR00977: Beta Oxidation of Long Chain Fatty Acid | (9Z,12Z,15Z,18Z)-tetracosatetraenoyl-CoA + CoA + FAD + H2O + NAD+ → acetyl-CoA + FADH2 + H+ + NADH + (7Z,10Z,13Z,16Z)-docosatetraenoyl-CoA | peroxisome | 4.2.1.74 | (ACAA1 and HSD17B4 and ACOX1) or (ACAA1 and EHHADH and ACOX1) | -
MAR00978: Beta Oxidation of Long Chain Fatty Acid | (9Z,12Z,15Z,18Z,21Z)-tetracosapentaenoyl-CoA + CoA + FAD + H2O + NAD+ → acetyl-CoA + FADH2 + H+ + NADH + (7Z,10Z,13Z,16Z,19Z)-docosapentaenoyl-CoA | peroxisome | 4.2.1.74 | (ACAA1 and HSD17B4 and ACOX1) or (ACAA1 and EHHADH and ACOX1) | -
MAR00982: Beta Oxidation of Long Chain Fatty Acid | (6Z,9Z,12Z,15Z,18Z)-tetracosapentaenoyl-CoA + CoA + FAD + H2O + NAD+ → (4Z,7Z,10Z,13Z,16Z)-docosapentaenoyl-CoA + acetyl-CoA + FADH2 + H+ + NADH | peroxisome | 4.2.1.74 | (ACAA1 and HSD17B4 and ACOX1) or (ACAA1 and EHHADH and ACOX1) | -
MAR00968: Beta Oxidation of Long Chain Fatty Acid | (4Z,7Z,10Z,13Z,16Z)-docosapentaenoyl-CoA + CoA + FAD + H2O + NAD+ → acetyl-CoA + FADH2 + H+ + NADH + (5Z,8Z,11Z,14Z,17Z)-eicosapentaenoyl-CoA | peroxisome | 4.2.1.74 | (ACAA1 and HSD17B4 and ACOX1) or (ACAA1 and EHHADH and ACOX1) | -
MAR00927: Beta Oxidation of Long Chain Fatty Acid | CoA + H2O + NAD+ + (5Z,8Z,11Z,14Z,17Z)-eicosapentaenoyl-CoA → acetyl-CoA + H+ + NADH + (6Z,9Z,12Z,15Z)-octadecatetraenoyl-CoA | peroxisome | 4.2.1.74 | (ACAA1 and EHHADH and ACOX1) or (ACAA1 and HSD17B4 and ACOX1) | -
MAR00833: Beta Oxidation of Long Chain Fatty Acid | 5 CoA + FAD + 5 H2O + 5 NAD+ + (6Z,9Z,12Z,15Z)-octadecatetraenoyl-CoA → 5 acetyl-CoA + FADH2 + 5 H+ + 5 NADH + octanoyl-CoA | peroxisome | 4.2.1.74 | (ACAA1 and HSD17B4 and ACOX1) or (ACAA1 and EHHADH and ACOX1) | -
MAR05366: Fatty Acid Beta Oxidation (C18:4->C16:4), Peroxisomal | CoA + FAD + H2O + NAD+ + (6Z,9Z,12Z,15Z)-octadecatetraenoyl-CoA → acetyl-CoA + FADH2 + H+ + NADH + 4,7,10,13-Hexadecatetraenoyl Coenzyme A | peroxisome | - | ACAA1 and EHHADH and HSD17B4 and ACOX1 | 20558530
MAR05300: Fatty Acid Beta Oxidation (C16:4->C16:5), Peroxisomal | FAD + 4,7,10,13-Hexadecatetraenoyl Coenzyme A → FADH2 + 2,4,7,10,13-Hexadecapentaenoyl Coenzyme A | peroxisome | - | ACOX1 | 18536048, 17458872
MAR05321: Fatty Acid Beta Oxidation (C16:5->C16:4), Peroxisomal | H+ + NADPH + 2,4,7,10,13-Hexadecapentaenoyl Coenzyme A → NADP+ + 3,7,10,13-Hexadecatetraenoyl Coenzyme A | peroxisome | - | DECR2 | 11514237
MAR05309: Isomerization (C16:4), Peroxisomal | 3,7,10,13-Hexadecatetraenoyl Coenzyme A → 2,7,10,13-Hexadecatetraenoyl Coenzyme A | peroxisome | - | EHHADH or ECI2 | 1495956, 2303409, 10419495, 3582650
MAR05256: Fatty Acid Beta Oxidation (C16:4->C14:3), Peroxisomal | CoA + H2O + NAD+ + 2,7,10,13-Hexadecatetraenoyl Coenzyme A → acetyl-CoA + H+ + NADH + 5,8,11-Tetradecatrienoyl Coenzyme A | peroxisome | - | ACAA1 and EHHADH and HSD17B4 | 7876265, 20558530
MAR05178: Fatty Acid Beta Oxidation (C14:3->C12:3), Peroxisomal | CoA + FAD + H2O + NAD+ + 5,8,11-Tetradecatrienoyl Coenzyme A → acetyl-CoA + FADH2 + H+ + NADH + 3,6,9-Dodecatrienoyl Coenzyme A | peroxisome | - | ACAA1 and EHHADH and HSD17B4 and ACOX1 | 20558530
MAR05093: Isomerization (C12:3), Peroxisomal | 3,6,9-Dodecatrienoyl Coenzyme A → 2,6,9-Dodecatrienoyl Coenzyme A | peroxisome | - | EHHADH or ECI2 | 1495956, 2303409, 10419495, 3582650
MAR05086: Fatty Acid Beta Oxidation (C12:3->C10:2), Peroxisomal | CoA + H2O + NAD+ + 2,6,9-Dodecatrienoyl Coenzyme A → acetyl-CoA + H+ + NADH + 4,7-Decadienoyl Coenzyme A | peroxisome | - | ACAA1 and EHHADH and HSD17B4 | 20558530, 20064629
MAR04981: Fatty Acid Beta Oxidation (C10:2->C10:3), Peroxisomal | FAD + 4,7-Decadienoyl Coenzyme A → FADH2 + 2,4,7-Decatrienoyl Coenzyme A | peroxisome | - | ACOX1 | 18536048, 17458872
MAR05017: Fatty Acid Beta Oxidation (C10:3->C10:2), Peroxisomal | H+ + NADPH + 2,4,7-Decatrienoyl Coenzyme A → NADP+ + 3,7-Decadienoyl Coenzyme A | peroxisome | - | DECR2 | 11514237
MAR04991: Isomerization (C10:2), Peroxisomal | 3,7-Decadienoyl Coenzyme A → 2,7-Decadienoyl Coenzyme A | peroxisome | - | EHHADH or ECI2 | 1495956, 2303409, 10419495, 3582650
MAR04987: Fatty Acid Beta Oxidation (C10:2->C8:1), Peroxisomal | CoA + H2O + NAD+ + 2,7-Decadienoyl Coenzyme A → acetyl-CoA + H+ + NADH + 5-Octenoyl Coenzyme A | peroxisome | - | ACAA1 and EHHADH and HSD17B4 | 20558530
MAR06322: Fatty Acid Beta Oxidation (C8:1->C6:1), Peroxisomal | CoA + FAD + H2O + NAD+ + 5-Octenoyl Coenzyme A → acetyl-CoA + FADH2 + H+ + NADH + 3-Hexenoyl Coenzyme A | peroxisome | - | ACAA1 and EHHADH and HSD17B4 and ACOX1 | 20558530
MAR06282: Isomerization (C6:1), Peroxisomal | 3-Hexenoyl Coenzyme A → (2E)-hexenoyl-CoA | peroxisome | - | EHHADH or ECI2 | 1495956, 2303409, 10419495, 3582650
MAR06280: Fatty Acid Beta Oxidation (C6:1->C4:0), Peroxisomal | (2E)-hexenoyl-CoA + CoA + H2O + NAD+ → acetyl-CoA + butyryl-CoA + H+ + NADH | peroxisome | - | ACAA1 and EHHADH and HSD17B4 | 20064629
MAR05382: Fatty Acid Beta Oxidation (C22:5->C22:6), Peroxisomal | (4Z,7Z,10Z,13Z,16Z)-docosapentaenoyl-CoA + FAD → FADH2 + 2,4,7,10,13,16-Docosahexenoyl Coenzyme A | peroxisome | - | ACOX1 | 18536048, 17458872
MAR05405: Fatty Acid Beta Oxidation (C22:6->C22:5), Peroxisomal | H+ + NADPH + 2,4,7,10,13,16-Docosahexenoyl Coenzyme A → NADP+ + 3,7,10,13,16-Docosapentenoyl Coenzyme A | peroxisome | - | DECR2 | 11514237
MAR05402: Isomerization (C22:5), Peroxisomal | 3,7,10,13,16-Docosapentenoyl Coenzyme A → 2,7,10,13,16-Docosapentenoyl Coenzyme A | peroxisome | - | EHHADH or ECI2 | 1495956, 2303409, 10419495, 3582650
MAR05379: Fatty Acid Beta Oxidation (C22:5->C20:4), Peroxisomal | CoA + H2O + NAD+ + 2,7,10,13,16-Docosapentenoyl Coenzyme A → acetyl-CoA + H+ + NADH + 5,8,11,14-Eicosatetraenoyl Coenzyme A | peroxisome | - | ACAA1 and EHHADH and HSD17B4 | 20064629
MAR05374: Fatty Acid Beta Oxidation (C20:4->C20:5), Peroxisomal | FAD + 5,8,11,14-Eicosatetraenoyl Coenzyme A → FADH2 + 2,5,8,11,14-Eicosapentaenoyl Coenzyme A | peroxisome | - | ACOX1 | 18536048, 17458872
MAR05375: Fatty Acid Beta Oxidation (C20:5->C18:4), Peroxisomal | CoA + H2O + NAD+ + 2,5,8,11,14-Eicosapentaenoyl Coenzyme A → acetyl-CoA + H+ + NADH + 3,6,9,12-Octadecatetraenoyl Coenzyme A | peroxisome | - | ACAA1 and EHHADH and HSD17B4 | 20064629
MAR05368: Isomerization (C18:4), Peroxisomal | 3,6,9,12-Octadecatetraenoyl Coenzyme A → 2,6,9,12-Octadecatetraenoyl Coenzyme A | peroxisome | - | EHHADH or ECI2 | 1495956, 2303409, 10419495, 3582650
MAR05364: Fatty Acid Beta Oxidation (C18:4->C16:3), Peroxisomal | CoA + H2O + NAD+ + 2,6,9,12-Octadecatetraenoyl Coenzyme A → acetyl-CoA + H+ + NADH + 4,7,10-Hexadecatrienoyl Coenzyme A | peroxisome | - | ACAA1 and EHHADH and HSD17B4 | 20064629
MAR05196: Fatty Acid Beta Oxidation (C16:3->C16:4), Peroxisomal | FAD + 4,7,10-Hexadecatrienoyl Coenzyme A → FADH2 + 2,4,7,10-Hexadecatetraenoyl Coenzyme A | peroxisome | - | ACOX1 | 18536048, 17458872
MAR05293: Fatty Acid Beta Oxidation (C16:4->C16:3), Peroxisomal | H+ + NADPH + 2,4,7,10-Hexadecatetraenoyl Coenzyme A → NADP+ + 3,7,10-Hexadecatrienoyl Coenzyme A | peroxisome | - | DECR2 | 11514237
MAR05235: Isomerization (C16:3), Peroxisomal | 3,7,10-Hexadecatrienoyl Coenzyme A → 2,7,10-Hexadecatrienoyl Coenzyme A | peroxisome | - | EHHADH or ECI2 | 1495956, 2303409, 10419495, 3582650
MAR05193: Fatty Acid Beta Oxidation (C16:3->C14:2), Peroxisomal | CoA + H2O + NAD+ + 2,7,10-Hexadecatrienoyl Coenzyme A → acetyl-CoA + H+ + NADH + 5,8-Tetradecadienoyl Coenzyme A | peroxisome | - | ACAA1 and EHHADH and HSD17B4 | 20558530
MAR05175: Fatty Acid Beta Oxidation (C14:2->C12:2), Peroxisomal | CoA + FAD + H2O + NAD+ + 5,8-Tetradecadienoyl Coenzyme A → acetyl-CoA + FADH2 + H+ + NADH + 3,6-Dodecadienoyl Coenzyme A | peroxisome | - | ACAA1 and EHHADH and HSD17B4 and ACOX1 | 20558530
MAR05081: Isomerization (C12:2), Peroxisomal | 3,6-Dodecadienoyl Coenzyme A → 2,6-Dodecadienoyl Coenzyme A | peroxisome | - | EHHADH or ECI2 | 1495956, 2303409, 10419495, 3582650
MAR06483: Fatty Acid Beta Oxidation (C12:2->C10:1), Peroxisomal | CoA + H2O + NAD+ + 2,6-Dodecadienoyl Coenzyme A → 4-cis-decenoyl-CoA + acetyl-CoA + H+ + NADH | peroxisome | - | ACAA1 and EHHADH and HSD17B4 | 20558530
MAR02818 | 4-cis-decenoyl-CoA + FAD → 2-trans-4-cis-decadienoyl-CoA + FADH2 | peroxisome | 1.3.99.13 | ACOX3 or ACOX1 | 10407780, 11356167, 8973539, 18536048, 17458872
MAR04974: Fatty Acid Beta Oxidation (C10:2->C10:1), Peroxisomal | 2-trans-4-cis-decadienoyl-CoA + H+ + NADPH → NADP+ + trans-3-decenoyl-CoA | peroxisome | - | DECR2 | 11514237
MAR01001: Beta Oxidation of Long Chain Fatty Acid | (6Z,9Z,12Z,15Z,18Z,21Z)-tetracosahexaenoyl-CoA + CoA + FAD + H2O + NAD+ → (4Z,7Z,10Z,13Z,16Z,19Z)-docosahexaenoyl-CoA + acetyl-CoA + FADH2 + H+ + NADH | peroxisome | 4.2.1.74 | (ACAA1 and HSD17B4 and ACOX1) or (ACAA1 and EHHADH and ACOX1) | -
MAR00972: Beta Oxidation of Long Chain Fatty Acid | (4Z,7Z,10Z,13Z,16Z,19Z)-docosahexaenoyl-CoA + CoA + H2O + NAD+ → acetyl-CoA + H+ + NADH + (5Z,8Z,11Z,14Z,17Z)-eicosapentaenoyl-CoA | peroxisome | 4.2.1.74 | (ACAA1 and HSD17B4 and ACOX1) or (ACAA1 and EHHADH and ACOX1) | -
MAR01005: Beta Oxidation of Long Chain Fatty Acid | CoA + FAD + H2O + hexacosanoyl-CoA + NAD+ → acetyl-CoA + FADH2 + H+ + NADH + tetracosanoyl-CoA | peroxisome | 4.2.1.74 | (ACAA1 and HSD17B4 and ACOX1) or (ACAA1 and EHHADH and ACOX1) | -
MAR00974: Beta Oxidation of Long Chain Fatty Acid | 2 CoA + 2 FAD + 2 H2O + 2 NAD+ + tetracosanoyl-CoA → 2 acetyl-CoA + eicosanoyl-CoA + 2 FADH2 + 2 H+ + 2 NADH | peroxisome | 4.2.1.74 | (ACAA1 and HSD17B4 and ACOX1) or (ACAA1 and EHHADH and ACOX1) | -
MAR00872: Beta Oxidation of Long Chain Fatty Acid | CoA + eicosanoyl-CoA + FAD + H2O + NAD+ → acetyl-CoA + FADH2 + H+ + NADH + stearoyl-CoA | peroxisome | 4.2.1.74 | (ACAA1 and HSD17B4 and ACOX1) or (ACAA1 and EHHADH and ACOX1) | -
MAR00777: Beta Oxidation of Long Chain Fatty Acid | CoA + FAD + H2O + NAD+ + stearoyl-CoA → acetyl-CoA + FADH2 + H+ + NADH + palmitoyl-CoA | peroxisome | 2.3.1.16 | (ACAA1 and HSD17B4 and ACOX1) or (ACAA1 and EHHADH and ACOX1) | -
MAR00759: Beta Oxidation of Long Chain Fatty Acid | 4 CoA + 4 FAD + 4 H2O + 4 NAD+ + palmitoyl-CoA → 4 acetyl-CoA + 4 FADH2 + 4 H+ + 4 NADH + octanoyl-CoA | peroxisome | 4.2.1.74 | (ACAA1 and HSD17B4 and ACOX1) or (ACAA1 and EHHADH and ACOX1) | -
MAR02121: Palmitoyl Coenzyme A:L-Carnitine O-Palmitoyltransferase | L-carnitine + palmitoyl-CoA ⇌ CoA + L-palmitoylcarnitine | peroxisome | 2.3.1.21 | CPT1A and CPT2 | 1735445, 1988962, 2355017, 6361812, 7892212
MAR05327: Fatty Acid Beta Oxidation (C16->C14), Peroxisomal | CoA + FAD + H2O + NAD+ + palmitoyl-CoA → acetyl-CoA + FADH2 + H+ + myristoyl-CoA + NADH | peroxisome | - | ACAA1 and EHHADH and HSD17B4 and ACOX1 | 11411544, 7876265
MAR05180: Fatty Acid Beta Oxidation (C14->C12), Peroxisomal | CoA + FAD + H2O + myristoyl-CoA + NAD+ → acetyl-CoA + FADH2 + H+ + lauroyl-CoA + NADH | peroxisome | - | ACAA1 and EHHADH and HSD17B4 and ACOX1 | 11411544
MAR05097: Fatty Acid Beta Oxidation (C12->C10), Peroxisomal | CoA + FAD + H2O + lauroyl-CoA + NAD+ → acetyl-CoA + decanoyl-CoA + FADH2 + H+ + NADH | peroxisome | - | ACAA1 and EHHADH and HSD17B4 and ACOX1 | 11411544
MAR05025: Fatty Acid Beta Oxidation (C10->C8), Peroxisomal | CoA + decanoyl-CoA + FAD + H2O + NAD+ → acetyl-CoA + FADH2 + H+ + NADH + octanoyl-CoA | peroxisome | - | ACAA1 and EHHADH and HSD17B4 and ACOX1 | 11411544
MAR05431: Fatty Acid Beta Oxidation (C24->C22), Peroxisomal | CoA + FAD + H2O + NAD+ + tetracosanoyl-CoA → acetyl-CoA + docosanoyl-CoA + FADH2 + H+ + NADH | peroxisome | - | ACAA1 and EHHADH and HSD17B4 and ACOX1 | 2117919
MAR05421: Fatty Acid Beta Oxidation (C22->C20), Peroxisomal | CoA + docosanoyl-CoA + FAD + H2O + NAD+ → acetyl-CoA + eicosanoyl-CoA + FADH2 + H+ + NADH | peroxisome | - | ACAA1 and EHHADH and HSD17B4 and ACOX1 | 11124748
MAR01441: Transport into the Mitochondria (Carnitine) | hexacosanoylcarnitine [cytosol] ⇌ hexacosanoylcarnitine [mitochondria] | several | - | SLC25A20 | -
MAR01452: Heptadecanoate Transport into the Mitochondria | heptadecanoylcarnitine [cytosol] ⇌ heptadecanoylcarnitine [mitochondria] | several | 1.1.1.88 | SLC25A20 | 14598172
MAR01475: Lecithin-Cholesterol Acyltransferase | cholesterol + PC-LD pool → cholesterol-ester pool + 2-lysolecithin pool | extracellular | 2.3.1.43 | LCAT | 11435418, 11966470
MAR01482: Transport into the Mitochondria (Carnitine) | tetracosanoylcarnitine [cytosol] ⇌ tetracosanoylcarnitine [mitochondria] | several | - | SLC25A20 | -
MAR01486: Transport into the Mitochondria (Carnitine) | (6Z,9Z)-octadecadienoylcarnitine [cytosol] ⇌ (6Z,9Z)-octadecadienoylcarnitine [mitochondria] | several | 4.4.1.5 | SLC25A20 | -
MAR01487: Transport into the Mitochondria (Carnitine) | linoleic-carnitine [cytosol] ⇌ linoleic-carnitine [mitochondria] | several | - | SLC25A20 | -
MAR01492: Transport into the Mitochondria (Carnitine) | gamma-linolenoylcarnitine [cytosol] ⇌ gamma-linolenoylcarnitine [mitochondria] | several | - | SLC25A20 | -
MAR01517: Malonyl Coenzyme A-Acp Transacylase, Mitochondrial | malonyl-CoA + [ACP] ⇌ CoA + malonyl-[ACP] | mitochondria | 2.3.1.39 | MCAT | 12882974
MAR01559: Transport into the Mitochondria (Carnitine) | (15Z)-tetracosenoylcarnitine [cytosol] ⇌ (15Z)-tetracosenoylcarnitine [mitochondria] | several | 1.14.13.39 | SLC25A20 | -
MAR01587: Transport into the Cytosol from Peroxisome (Carnitine) | O-propanoylcarnitine [peroxisome] → O-propanoylcarnitine [cytosol] | several | - | - | 7654220
MAR01588: Transport into the Mitochondria from Cytosol (Carnitine) | O-propanoylcarnitine [cytosol] ⇌ O-propanoylcarnitine [mitochondria] | several | - | SLC25A20 | 7654220
MAR01671: Pentadecanoate Transport into the Mitochondria | pentadecanoylcarnitine [cytosol] ⇌ pentadecanoylcarnitine [mitochondria] | several | 4.2.1.17 | SLC25A20 | 14598172
MAR01675: Peroxisomal Acyl Coenzyme A Thioesterase | H2O + (3R)-phytanoyl-CoA → CoA + H+ + (3R)-phytanic acid | peroxisome | - | ACOT2 | 10944470
MAR01721: Transport into the Mitochondria (Carnitine) | (6Z,9Z,12Z,15Z)-octadecatetraenoylcarnitine [cytosol] ⇌ (6Z,9Z,12Z,15Z)-octadecatetraenoylcarnitine [mitochondria] | several | 2.4.99.7 | SLC25A20 | -
MAR01755: Transport into the Mitochondria (Carnitine) | (9Z,12Z,15Z,18Z,21Z)-tetracosapentaenoylcarnitine [cytosol] ⇌ (9Z,12Z,15Z,18Z,21Z)-tetracosapentaenoylcarnitine [mitochondria] | several | - | SLC25A20 | -
MAR01763: Transport into the Mitochondria (Carnitine) | (6Z,9Z,12Z,15Z,18Z)-tetracosapentaenoylcarnitine [cytosol] ⇌ (6Z,9Z,12Z,15Z,18Z)-tetracosapentaenoylcarnitine [mitochondria] | several | 3.6.1.15 | SLC25A20 | -
MAR01775: Transport into the Mitochondria (Carnitine) | (9Z,12Z,15Z,18Z)-tetracosatetraenoylcarnitine [cytosol] ⇌ (9Z,12Z,15Z,18Z)-tetracosatetraenoylcarnitine [mitochondria] | several | - | SLC25A20 | -
MAR01799: Transport into the Mitochondria (Carnitine) | (5Z,8Z,11Z,14Z,17Z)-eicosapentaenoylcarnitine [cytosol] ⇌ (5Z,8Z,11Z,14Z,17Z)-eicosapentaenoylcarnitine [mitochondria] | several | 1.11.1.7 | SLC25A20 | -
MAR01814: Transport into the Mitochondria (Carnitine) | tetradecenoylcarnitine(5) [cytosol] ⇌ tetradecenoylcarnitine(5) [mitochondria] | several | 2.7.1.28 | SLC25A20 | -
MAR02310: Long-Chain-Fatty-Acid---Coa Ligase | ATP + CoA + palmitolate → AMP + PPi + (2E)-hexadecenoyl-CoA | endoplasmic reticulum | 6.2.1.3 | ACSL4 or ACSL3 or ACSBG2 or SLC27A2 or ACSL1 or ACSL6 or ACSL5 | 8584017
MAR02313: Long-Chain-Fatty-Acid---Coa Ligase | ATP + CoA + 8 H+ + stearidonic acid → AMP + PPi + stearoyl-CoA | endoplasmic reticulum | 6.2.1.3 | ACSL4 or ACSL3 or ACSBG2 or SLC27A2 or ACSL1 or ACSL6 or ACSL5 | 8584017
MAR02314: Long-Chain-Fatty-Acid---Coa Ligase | ATP + CoA + linolenate → AMP + gamma-linolenoyl-CoA + PPi | endoplasmic reticulum | 6.2.1.3 | ACSL4 or ACSL3 or ACSBG2 or SLC27A2 or ACSL1 or ACSL6 or ACSL5 | 8584017
MAR03393 | gamma-linolenoyl-CoA + H+ + malonyl-CoA → CO2 + CoA + 3-oxo-dihomo-gamma-linolenoyl-CoA | endoplasmic reticulum | 3.3.2.9 | ELOVL5 or ELOVL1 or ELOVL6 or ELOVL2 | 10970790
MAR02381: Long-Chain-Acyl Coenzyme A Dehydrogenase | 3-oxooleoyl-CoA + CoA → acetyl-CoA + palmitoleoyl-CoA | mitochondria | 2.3.1.86 | HADHB or ACAA2 | -
MAR02492: 3-Hydroxyacyl Coenzyme A Dehydrogenase | NAD+ + (3S)-3-hydroxylinoleoyl-CoA ⇌ H+ + NADH + 3-oxolinoleoyl-CoA | cytosol | 1.1.1.35 | - | 7846063
MAR02786: Long-Chain-Fatty-Acid- Coenzyme A Ligase | ATP + CoA + linoleate → AMP + linoleoyl-CoA + PPi | mitochondria | 6.2.1.3 | ACSL4 or ACSL3 or ACSL1 or ACSL6 or ACSL5 | 10479480, 10675551, 11707336, 9784915
MAR00785: Beta Oxidation of Fatty Acid | 5 CoA + 3 FAD + 5 H2O + linoleoyl-CoA + 5 NAD+ → 5 acetyl-CoA + 3 FADH2 + 5 H+ + 5 NADH + octanoyl-CoA | mitochondria | 4.2.1.74 | ACADM or ACADS | -
MAR05357: Fatty Acid Beta Oxidation (C18:2->C18:2Oh), Mitochondrial | FAD + H2O + linoleoyl-CoA → FADH2 + 3-Hydroxyoctadecadienoyl Coenzyme A | mitochondria | - | ACADVL and HADHA | 9510849
MAR06688: Transport of 3-Hydroxyoctadecadienoyl Coenzyme A from Mitochondria into Cytosol | 3-Hydroxyoctadecadienoyl Coenzyme A [mitochondria] ⇌ 3-Hydroxyoctadecadienoyl Coenzyme A [cytosol] | several | - | DBI | 20511713, 11859412, 16908521, 8001684
MAR02802: Long-Chain-Fatty-Acid- Coenzyme A Ligase | ATP + CoA + linoleate → AMP + linoleoyl-CoA + PPi | peroxisome | 6.2.1.3 | ACSL4 or ACSL3 or SLC27A2 or ACSL1 or ACSL6 or ACSL5 | 10479480, 10675551, 11707336, 9784915
MAR02122: Palmitoyl Coenzyme A:L-Carnitine O-Palmitoyltransferase | L-carnitine + linoleoyl-CoA → CoA + linoleic-carnitine | peroxisome | 2.3.1.21 | CPT1A and CPT2 | 1735445, 1988962, 2355017, 6361812, 7892212
MAR02820: 3-Hydroxyacyl Coenzyme A Dehydrogenase | NAD+ + (3S)-3-hydroxy-cis,cis-palmito-7,10-dienoyl-CoA ⇌ H+ + NADH + 3-oxo-cis,cis-7,10-hexadecadienoyl-CoA | cytosol | 1.1.1.35 | - | 10407780, 7775433
MAR02826: 3-Hydroxyacyl Coenzyme A Dehydrogenase | NAD+ + 3(S)-hydroxy-(5Z,8Z)-tetradecadienoyl-CoA ⇌ H+ + NADH + 3-oxo-cis,cis-5,8-tetradecadienoyl-CoA | cytosol | 1.1.1.35 | - | 11451959
MAR02828: 3-Hydroxyacyl Coenzyme A Dehydrogenase | NAD+ + (3S)-3-hydroxydodec-cis-6-enoyl-CoA ⇌ H+ + NADH + 3-oxolaur-6-cis-enoyl-CoA | cytosol | 1.1.1.35 | - | 11451959
MAR03266: 3-Hydroxyacyl Coenzyme A Dehydrogenase | NAD+ + (S)-3-hydroxypalmitoleoyl-CoA ⇌ H+ + NADH + 3-oxopalmitoleoyl-CoA | cytosol | 1.1.1.35 | - | 11427448, 7923814, 8319713, 9920399
MAR03267: 3-Hydroxyacyl Coenzyme A Dehydrogenase | NAD+ + cis-(3S)-hydroxytetradec-7-enoyl-CoA ⇌ H+ + NADH + 3-oxomyrist-7-enoyl-CoA | cytosol | 1.1.1.35 | - | 11427448, 7923814, 8319713, 9920399
MAR03268: 3-Hydroxyacyl Coenzyme A Dehydrogenase | NAD+ + 3(S)-3-Hydroxydodecen-(5Z)-Oyl Coenzyme A ⇌ H+ + NADH + 3-Oxolaur-Cis-5-Enoyl Coenzyme A | cytosol | 1.1.1.35 | - | 11427448
MAR03273: Long-Chain-Fatty-Acid- Coenzyme A Ligase | ATP + CoA + palmitolate → AMP + palmitoleoyl-CoA + PPi | mitochondria | 6.2.1.3 | ACSL4 or ACSL3 or ACSL1 or ACSL6 or ACSL5 | 10479480, 9784915
MAR03274: Long-Chain-Fatty-Acid- Coenzyme A Ligase | ATP + CoA + palmitolate → AMP + palmitoleoyl-CoA + PPi | peroxisome | 6.2.1.3 | ACSL4 or ACSL3 or SLC27A2 or ACSL1 or ACSL6 or ACSL5 | 10479480, 9784915
MAR03291 | FADH2 + Trans,Cis-Dodeca-2,5-Dienoyl Coenzyme A ⇌ (5Z)-dodecenoyl-CoA + FAD | mitochondria | 1.3.99.3 | ACADL or ACADM or ACOX1 or ACADSB | 1047780, 11135616, 8973539
MAR03295 | FADH2 + Trans,Cis-Dodeca-2,5-Dienoyl Coenzyme A ⇌ (5Z)-dodecenoyl-CoA + FAD | peroxisome | 1.3.99.3 | ACOX3 or ACOX1 | 1047780, 11135616, 8973539
MAR03297: Enoyl Coenzyme A Hydratase | H2O + Trans,Cis-Dodeca-2,5-Dienoyl Coenzyme A ⇌ 3(S)-3-Hydroxydodecen-(5Z)-Oyl Coenzyme A | mitochondria | 4.2.1.17 | HADHA or ECHS1 or HADHB | 10407780, 7923814, 9568246, 9920399
MAR03269: 3-Hydroxyacyl Coenzyme A Dehydrogenase | NAD+ + 3(S)-3-Hydroxydodecen-(5Z)-Oyl Coenzyme A ⇌ H+ + NADH + 3-Oxolaur-Cis-5-Enoyl Coenzyme A | mitochondria | 1.1.1.35 | HADHA or HSD17B10 | 11427448
MAR03299: Enoyl Coenzyme A Hydratase | H2O + Trans,Cis-Dodeca-2,5-Dienoyl Coenzyme A ⇌ 3(S)-3-Hydroxydodecen-(5Z)-Oyl Coenzyme A | peroxisome | 4.2.1.17 | EHHADH | 10407780, 7923814, 9568246, 9920399
MAR03270: 3-Hydroxyacyl Coenzyme A Dehydrogenase | NAD+ + 3(S)-3-Hydroxydodecen-(5Z)-Oyl Coenzyme A ⇌ H+ + NADH + 3-Oxolaur-Cis-5-Enoyl Coenzyme A | peroxisome | 1.1.1.35 | EHHADH or HSD17B4 | 11427448
MAR03371: Acyl Coenzyme A Oxidase | cis,cis-myristo-5,8-dienoyl-CoA + O2 → H2O2 + trans-2-cis,cis-5,8-tetradecatrienoyl-CoA | mitochondria | 1.3.3.6 | ACOX1 | 10407780, 7775433
MAR03374: Dodecenoyl Coenzyme A Isomerase | trans-2-cis,cis-5,8-tetradecatrienoyl-CoA ⇌ (3E,5Z,8Z)-Tetradecatrienoyl Coenzyme A | mitochondria | 5.3.3.8 | ECI1 or ECI2 | 10407780, 7775433
MAR03376 | (3E,5Z,8Z)-Tetradecatrienoyl Coenzyme A ⇌ Trans-2-Cis,Cis-4,8-Tetradecatrienoyl Coenzyme A | mitochondria | 2.3.1.16 | ECH1 | 10407780, 7775433
MAR03377: 2,4-Dienoyl Coenzyme A Reductase (NADPH) | H+ + NADPH + Trans-2-Cis,Cis-4,8-Tetradecatrienoyl Coenzyme A ⇌ NADP+ + Trans-3-Cis-8-Tetradecadienoyl Coenzyme A | mitochondria | 1.3.1.34 | DECR1 | 10407780, 7775433
MAR03378: Dodecenoyl Coenzyme A Isomerase | Trans-2-Cis-8-Tetradecadienoyl Coenzyme A ⇌ Trans-3-Cis-8-Tetradecadienoyl Coenzyme A | mitochondria | 5.3.3.8 | ECI1 or ECI2 | 10407780, 7775433
MAR03379: Enoyl Coenzyme A Hydratase | H2O + Trans-2-Cis-8-Tetradecadienoyl Coenzyme A ⇌ (3S)-3-Hydroxy-Cis-8-Tetradecenoyl Coenzyme A | mitochondria | 4.2.1.17 | HADHA or ECHS1 or HADHB | 10407780, 7775433
MAR03380: 3-Hydroxyacyl Coenzyme A Dehydrogenase | NAD+ + (3S)-3-Hydroxy-Cis-8-Tetradecenoyl Coenzyme A ⇌ H+ + NADH + 3-Oxo-Cis-8-Tetradecenoyl Coenzyme A | mitochondria | 1.1.1.35 | HADHA or HSD17B10 | 10407780, 7775433
MAR03388: Phytanate- Coenzyme A Ligase | ATP + CoA + (3S)-phytanic acid → AMP + PPi + 3(S)-Phytanoyl Coenzyme A | cytosol | 6.2.1.24 | - | 11356164
MAR03389: Phytanate- Coenzyme A Ligase | ATP + CoA + (3S)-phytanic acid → AMP + PPi + 3(S)-Phytanoyl Coenzyme A | peroxisome | 6.2.1.24 | SLC27A2 | 11356164
MAR03384: Phytanoyl Coenzyme A Dioxygenase | AKG + O2 + 3(S)-Phytanoyl Coenzyme A → CO2 + succinate + 3(S)-2-Hydroxyphytanoyl Coenzyme A | peroxisome | 1.14.11.18 | PHYH | 8954107
MAR03385 | 3(S)-2-Hydroxyphytanoyl Coenzyme A ⇌ 2(S)-pristanal + formyl-CoA | peroxisome | 1.2.1.3 | HACL1 | 10468558
MAR03386: Long-Chain-Aldehyde Dehydrogenase | 2(S)-pristanal + H2O + NAD+ ⇌ 2 H+ + NADH + (2S)-pristanic acid | peroxisome | 1.2.1.48 | ALDH3A2 | 11356164, 9662422
MAR03387: Long-Chain-Fatty-Acid- Coenzyme A Ligase | ATP + CoA + (2S)-pristanic acid → (2S)-pristanoyl-CoA + AMP + PPi | peroxisome | 6.2.1.3 | ACSL4 or ACSBG1 or ACOT2 or ACSL3 or ACSBG2 or SLC27A2 or ACSL1 or ACSL6 or ACOT4 or ACSL5 | 11060359, 11356164
MAR05183: Fatty Acid Activation (C15), Peroxisomal | ATP + CoA + (2S)-pristanic acid → AMP + PPi + Pristanoyl Coenzyme A | peroxisome | - | SLC27A2 | 11591435, 10198260
MAR01600: Peroxisomal Lumped Long Chain Fatty Acid Oxidation | 3 CoA + 2 FAD + 3 H2O + 3 NAD+ + Pristanoyl Coenzyme A → acetyl-CoA + 2 FADH2 + 5 H+ + 3 NADH + 2 propanoyl-CoA + 4,8-Dimethylnonanoyl Coenzyme A | peroxisome | 3.1.4.17 | ACAA1 and ACOX3 and EHHADH and HSD17B4 | 11591435, 12814641, 15599942, 1679347, 7487879, 8188243
MAR00139: Carnitine Dimethyl Nonanoyl Transferase, Revsible, Peroxisomal | L-carnitine + 4,8-Dimethylnonanoyl Coenzyme A ⇌ CoA + 4,8-dimethylnonanoylcarnitine | peroxisome | 2.3.1.7 | CROT or CRAT | 15464416, 7829107
MAR01674: Peroxisomal Acyl Coenzyme A Thioesterase | H2O + Pristanoyl Coenzyme A → CoA + H+ + (2S)-pristanic acid | peroxisome | - | ACOT2 | 10944470
MAR05184: Fatty Acid Beta Oxidation (C15Br->C13Br), Peroxisomal | CoA + FAD + H2O + NAD+ + Pristanoyl Coenzyme A → 4,8,12-trimethyltridecanoyl-CoA + FADH2 + H+ + NADH + propanoyl-CoA | peroxisome | - | ACAA1 and ACOX3 and EHHADH and HSD17B4 | 11591435
MAR05108: Fatty Acid Beta Oxidation (C13Br->C11Br), Peroxisomal | 4,8,12-trimethyltridecanoyl-CoA + CoA + FAD + H2O + NAD+ → acetyl-CoA + FADH2 + H+ + NADH + 2,6,10-Trimethyl Undecanoyl Coenzyme A | peroxisome | - | ACAA1 and ACOX3 and EHHADH and HSD17B4 | 11591435
MAR05028: Fatty Acid Beta Oxidation (C11Br->C9Br), Peroxisomal | CoA + FAD + H2O + NAD+ + 2,6,10-Trimethyl Undecanoyl Coenzyme A → FADH2 + H+ + NADH + propanoyl-CoA + 4,8-Dimethylnonanoyl Coenzyme A | peroxisome | - | ACAA1 and ACOX3 and EHHADH and HSD17B4 | 11591435
MAR03390 | (2R)-pristanic acid + ATP + CoA → AMP + PPi + (2R)-pristanoyl-CoA | cytosol | 1.14.13.30 | - | 11356164
MAR03394 | H+ + NADPH + trans-2-cis,cis,cis-8,11,14-eicosatetraenoyl-CoA ⇌ dihomo-gamma-linolenoyl-CoA + NADP+ | endoplasmic reticulum | 3.3.2.9 | ELOVL1 | 10970790
MAR03494 | dihomo-gamma-linolenoyl-CoA + H+ + malonyl-CoA → CO2 + CoA + 3-oxo-docosa-cis,cis,cis-10,13,16-trienoyl-CoA | endoplasmic reticulum | - | ELOVL5 or ELOVL1 or ELOVL6 or ELOVL2 | 10970790
MAR03495 | H+ + NADPH + 3-oxo-docosa-cis,cis,cis-10,13,16-trienoyl-CoA ⇌ NADP+ + 3(S)-hydroxy-10,13,16-all-cis-docosatrienoyl-CoA | endoplasmic reticulum | 6.2.1.3 | ELOVL1 | 10970790
MAR03496 | 3(S)-hydroxy-10,13,16-all-cis-docosatrienoyl-CoA ⇌ H2O + trans,cis,cis,cis-2,10,13,16-docosatetraenoyl-CoA | endoplasmic reticulum | 1.3.1.70 | ELOVL1 | 10970790
MAR03497 | H+ + NADPH + trans,cis,cis,cis-2,10,13,16-docosatetraenoyl-CoA ⇌ 10,13,16-docosatrienoyl-CoA + NADP+ | endoplasmic reticulum | 2.3.1.16 | ELOVL1 | 10970790
MAR03399 | (6Z,9Z,12Z,15Z)-octadecatetraenoyl-CoA + H+ + malonyl-CoA → CO2 + CoA + 3-keto-eicosa-8,11,14,17-all-cis-tetraenoyl-CoA | endoplasmic reticulum | 3.3.2.9 | ELOVL5 or ELOVL1 or ELOVL6 or ELOVL2 | 10970790
MAR03401 | H+ + NADPH + 3-keto-eicosa-8,11,14,17-all-cis-tetraenoyl-CoA ⇌ NADP+ + 3(S)-hydroxy-all-cis-8,11,14,17-eicosatetraenoyl-CoA | endoplasmic reticulum | 3.1.3.59 | ELOVL1 | 10970790
MAR03402 | 3(S)-hydroxy-all-cis-8,11,14,17-eicosatetraenoyl-CoA ⇌ H2O + eicosa-(2E,8Z,11Z,14Z,17Z)-pentaenoyl-CoA | endoplasmic reticulum | - | ELOVL1 | 10970790
MAR03395 | H+ + NADPH + eicosa-(2E,8Z,11Z,14Z,17Z)-pentaenoyl-CoA ⇌ (8Z,11Z,14Z,17Z)-eicosatetraenoyl-CoA + NADP+ | endoplasmic reticulum | - | ELOVL1 | 10970790
MAR03500 | (8Z,11Z,14Z,17Z)-eicosatetraenoyl-CoA + H+ + malonyl-CoA → CO2 + CoA + 3-oxo-docosa-10,13,16,19-all-cis-tetraenoyl-CoA | endoplasmic reticulum | - | ELOVL5 or ELOVL1 or ELOVL6 or ELOVL2 | 10970790
MAR03502 | H+ + NADPH + 3-oxo-docosa-10,13,16,19-all-cis-tetraenoyl-CoA ⇌ NADP+ + 3(S)-hydroxy-docosa-10,13,16,19-all-cis-tetraenoyl-CoA | endoplasmic reticulum | 6.2.1.3 | ELOVL1 | 10970790
MAR03504 | 3(S)-hydroxy-docosa-10,13,16,19-all-cis-tetraenoyl-CoA ⇌ H2O + trans,cis,cis,cis,cis-2,10,13,16,19-docosapentaenoyl-CoA | endoplasmic reticulum | - | ELOVL1 | 10970790
MAR03499 | H+ + NADPH + trans,cis,cis,cis,cis-2,10,13,16,19-docosapentaenoyl-CoA ⇌ 10,13,16,19-docosatetraenoyl-CoA + NADP+ | endoplasmic reticulum | 1.1.1.35 | ELOVL1 | 10970790
MAR03516 | 10,13,16,19-docosatetraenoyl-CoA + H+ + malonyl-CoA → CO2 + CoA + 3-oxo-tetracosa-12,15,18,21-all-cis-tetraenoyl-CoA | endoplasmic reticulum | - | ELOVL5 or ELOVL1 or ELOVL6 or ELOVL2 | 10970790
MAR03518 | H+ + NADPH + 3-oxo-tetracosa-12,15,18,21-all-cis-tetraenoyl-CoA ⇌ NADP+ + 3(S)-hydroxy-tetracosa-12,15,18,21-all-cis-tetraenoyl-CoA | endoplasmic reticulum | - | ELOVL1 | 10970790